AGORA2 Escherichia coli KTE16, a genome-scale metabolic model of Escherichia coli KTE16: subsystems with one or two reactions

1. (3S)-3-Hydroxyacyl-CoA:NAD+ oxidoreductase
   (Hydroxymethylphenyl)succinyl-CoA + Nicotinamide adenine dinucleotide ⇌ Benzoylsuccinyl-CoA + proton + Nicotinamide adenine dinucleotide - reduced  (cytosol)
   Genes: WCY_RS00030 or WCY_RS08720
2. 4-Carboxymethyl-4-methylbut-2-en-1,4-olide methylmutase
   4-Methylmuconolactone ⇌ 3-Methylmuconolactone  (cytosol)
   Genes: WP_001298348.1
Subsystem: Toluene degradation

1. 3-Hydroxypropionyl-CoA hydro-lyase
   3-hydroxypropanoyl-CoA(4-) ⇌ Water + acryloyl-CoA(4-)  (cytosol)
   Genes: (WP_000999668.1 or WCY_RS08720 or WCY_RS00030) or (WP_001069452.1 or WCY_RS11505)
Subsystem: Carbon fixation pathways in prokaryotes

1. 2-Aminobut-2-enoate aminohydrolase (spontaneous)
   2-Aminobut-2-enoate + Water ⇌ 2-Oxobutanoate + Ammonium  (cytosol)
   Genes: WCY_RS11180
Subsystem: Glycine, serine and threonine metabolism

1. Acyl-CoA:1-O-alk-1-enyl-glycero-3-phosphocholine 2-O-acyltransferase
   Acyl coenzyme A + 1-Alkenylglycerophosphocholine ⇌ Choline plasmalogen + Coenzyme A + proton  (cytosol)
   Genes: WP_001213847.1
Subsystem: Ether lipid metabolism

1. biuret amidohydrolase
   Biuret + Water ⇌ Allophanate + Ammonium  (cytosol)
   Genes: WCY_RS03165 or WP_000114984.1
2. Biuret amidohydrolase
   Biuret + Water + proton ⇌ Carbon dioxide + Ammonium + Urea  (cytosol)
   Genes: WP_000114984.1 or WCY_RS03165
Subsystem: Atrazine degradation

1. Benzamide diffusion extracellular to periplasm
   Benzamide [extracellular space] ⇌ Benzamide [periplasm]
Subsystem: Transport, extracellular

1. (3S)-citryl-CoA oxaloacetate-lyase (acetyl-CoA-forming)
   (3S)-Citryl-CoA ⇌ Acetyl-CoA + proton + Oxaloacetate  (cytosol)
   Genes: WP_000478690.1 or WCY_RS15155
Subsystem: C5-branched dibasic acid metabolism

1. Cytochrome c peroxidase, EC 1.11.1.5
   2 Ferrocytochrome C + Hydrogen peroxide + 2 proton → 2 Ferricytochrome c + 2 Water  (cytosol)
   Genes: WP_000784837.1
2. Inorganic Diphosphatase, EC 3.6.1.1
   Water + Diphosphate → proton + 2 hydrogenphosphate  (cytosol)
   Genes: WCY_RS22100 or WP_000055072.1
Subsystem: Oxidative phosphorylation

1. isochorismatase, EC 3.3.2.1
   Water + Isochorismate → 2,3-Dihydro-2,3-dihydroxybenzoate + Pyruvate  (cytosol)
   Genes: WCY_RS17890 or (WCY_RS00140 or WP_000997102.1)
2. 2,3-dihydro-2,3-dihydroxybenzoate dehydrogenase, EC 1.3.1.28
   2,3-Dihydro-2,3-dihydroxybenzoate + Nicotinamide adenine dinucleotide ⇌ 2,3-Dihydroxybenzoate + proton + Nicotinamide adenine dinucleotide - reduced  (cytosol)
   Genes: WCY_RS17885
Subsystem: Biosynthesis of siderophore group nonribosomal peptides

1. 2,3-Dimethylmalate pyruvate-lyase
   2,3-Dimethylmalate ⇌ Propionate + Pyruvate  (cytosol)
   Genes: WP_000639997.1
Subsystem: Nicotine degradation

1. (Gibberellin-9),2-oxoglutarate:oxygen oxidoreductase (3beta-hydroxylating)
   2-Oxoglutarate + Gibberellin A9 + O2 ⇌ Carbon dioxide + Gibberellin A4 + Succinate  (cytosol)
   Genes: WP_000004064.1
2. (Gibberellin-20),2-oxoglutarate:oxygen oxidoreductase (3beta-hydroxylating)
   2-Oxoglutarate + Gibberellin 20 + O2 → Carbon dioxide + Gibberellin 1 + Succinate  (cytosol)
   Genes: WP_000004064.1
Subsystem: Diterpenoid biosynthesis

1. B-galactosidase (Lactulose)
   Water + Lactulose → D-Fructose + D-Galactose  (cytosol)
   Genes: 1169335.3.1074_12.peg
Subsystem: Heparan sulfate degradation

1. glutamyl-tRNA reductase, EC 1.2.1.70
   L-Glutamyl-tRNA(Glu) + proton + Nicotinamide adenine dinucleotide phosphate - reduced → L-Glutamate 1-semialdehyde + Nicotinamide adenine dinucleotide phosphate + tRNA (Glu)  (cytosol)
   Genes: WCY_RS14385 or WP_001313766.1
2. Glutamyl-tRNA synthetase, EC 6.1.1.17
   ATP + L-glutamate + tRNA (Glu) → AMP + L-Glutamyl-tRNA(Glu) + Diphosphate  (cytosol)
   Genes: WCY_RS08515
Subsystem: tRNA Charging

1. Beta-Galactosidase, EC 3.2.1.23
   gibberellin A1(1-) + Water → GA2 + D-Galactose  (cytosol)
   Genes: WCY_RS18890
Subsystem: Glycosphingolipid metabolism

1. Glutathione Peroxidase, EC 1.11.1.9
   5(S)-HPETE(1-) + 2 Reduced glutathione → 5(S)-HETE + Oxidized glutathione + Water  (cytosol)
   Genes: WP_001154183.1 or WCY_RS12410
Subsystem: Arachidonic acid metabolism

1. Propanoyl Coenzyme A C-Acyltransferase cytosolic
   3a,7a-Dihydroxy-5b-24-oxocholestanoyl-CoA + Coenzyme A → chenodeoxycholoyl coenzyme a + Propanoyl-CoA  (cytosol)
   Genes: WP_001350210.1 or WCY_RS18900
2. Alcohol Dehydrogenase Bile Acid Biosynthesis
   Nicotinamide adenine dinucleotide + 5beta-cholestane-3alpha,7alpha,26-triol ⇌ proton + Nicotinamide adenine dinucleotide - reduced + 3alpha,7alpha-dihydroxy-5beta-cholestan-26-al  (cytosol)
   Genes: WP_000737378.1 or WCY_RS13355 or WP_000234751.1 or WCY_RS14235 or WCY_RS01380 or WCY_RS18950 or WCY_RS21925 or WCY_RS17510 or WCY_RS23975 or WP_001058819.1
Subsystem: Bile acid synthesis

1. [Protein]-L-serine epimerase
   Protein serine ⇌ [Protein]-D-serine  (cytosol)
   Genes: WP_001312258.1 or WCY_RS23500
2. ATP:protein-L-histidine N(pi)-phosphotransferase
   ATP + Protein histidine → ADP + proton + Protein N-pros-phosphohistidine  (cytosol)
   Genes: WP_000095707.1 or WCY_RS03985 or WCY_RS08940
Subsystem: Histone phosphorylation

1. cis-2-Methyl-5-isopropylhexa-2,5-dienal dehydrogenase
   cis-2-Methyl-5-isopropylhexa-2,5-dienal + Water + Nicotinamide adenine dinucleotide ⇌ cis-2-Methyl-5-isopropylhexa-2,5-dienoic acid + 2 proton + Nicotinamide adenine dinucleotide - reduced  (cytosol)
   Genes: WP_000799949.1 or WCY_RS02165 or WP_001289178.1
2. trans-2-Methyl-5-isopropylhexa-2,5-dienal dehydrogenase
   Water + Nicotinamide adenine dinucleotide + trans-2-Methyl-5-isopropylhexa-2,5-dienal ⇌ 2 proton + Nicotinamide adenine dinucleotide - reduced + trans-2-Methyl-5-isopropylhexa-2,5-dienoic acid  (cytosol)
   Genes: WP_001289178.1 or WCY_RS02165 or WP_000799949.1
Subsystem: Limonene and pinene degradation

1. Spore photoproduct lyase (EC 4.1.99.-)
   2-Methylnaphthalene + Fumarate → Naphthyl-2-methyl-succinic acid  (cytosol)
   Genes: WP_001076989.1
2. Acetyl-CoA:acetoacetyl-CoA transferase, alpha subunit (EC 2.8.3.8), EC 2.8.3.-
   Naphthyl-2-methyl-succinic acid + Succinyl-CoA ⇌ Naphthyl-2-methyl-succinyl-CoA + Succinate  (cytosol)
   Genes: (WCY_RS12495 or WCY_RS09290) and (WCY_RS09295 or WCY_RS12495)
Subsystem: Naphthalene degradation

1. Ornithine racemase
   Ornithine ⇌ D-ornithinium(1+)  (cytosol)
   Genes: WCY_RS00030 or WCY_RS08720
Subsystem: D-Arginine and D-ornithine metabolism

1. (Z)-phenylacetaldehyde-oxime hydro-lyase
   (Z)-Phenylacetaldehyde oxime ⇌ Benzyl cyanide + Water  (cytosol)
   Genes: WCY_RS14505 or WCY_RS23060
Subsystem: Cyanoamino acid metabolism

1. (R)-Pantetheine Amidohydrolase, EC 3.5.1.92
   Water + pantetheine → cysteaminium + (R)-Pantothenate  (cytosol)
   Genes: WP_000368525.1 or WCY_RS12260
2. ATP:Pantothenate 4-Phosphotransferase, EC 2.7.1.33
   N-[(R)-pantothenoyl]-L-cysteinate + ATP ⇌ N-((R)-4-Phosphopantothenoyl)-L-cysteine + ADP + proton  (cytosol)
   Genes: WCY_RS23470
Subsystem: CoA catabolism

1. RE1944, EC 2.3.1.65
   ATP + Lipoate ⇌ lipoyl-AMP(1-) + Diphosphate  (cytosol)
   Genes: WCY_RS21140 or WCY_RS21135
Subsystem: Lipoate metabolism

1. RE3270C
   Water + 1-phosphatidyl-1D-myo-inositol 3-phosphate(3-) ⇌ 1-phosphatidyl-1D-myo-inositol(1-) + hydrogenphosphate  (cytosol)
   Genes: WP_000106820.1
Subsystem: Phosphatidylinositol phosphate metabolism

1. (R)-reticuline:NADP+ oxidoreductase
   1,2-Dehydroreticulinium + Nicotinamide adenine dinucleotide phosphate - reduced ⇌ Nicotinamide adenine dinucleotide phosphate + (R)-Reticuline  (cytosol)
   Genes: WCY_RS01790
2. S-Adenosyl-L-methionine:unsaturated-phospholipid methyltransferase
   S-Adenosyl-L-methionine + Phospholipid olefinic fatty acid ⇌ S-Adenosyl-L-homocysteine + proton + Phospholipid methylene fatty acid  (cytosol)
   Genes: WCY_RS00085
Subsystem: Isoquinoline alkaloid biosynthesis

1. Sedoheptulose 1,7-bisphosphate 1-phosphohydrolase
   Water + Sedoheptulose 1,7-bisphosphate → hydrogenphosphate + Sedoheptulose 7-phosphate  (cytosol)
   Genes: WCY_RS10260
Subsystem: Carbon fixation in photosynthetic organisms